A KEGG organism pathway
Organism: Staphylococcus aureus subsp. aureus JH1 (MRSA/VSSA) (Prokaryotes > Bacteria > Bacilli > Staphylococcus)
Derived from the reference map by orthology, which does not show that the pathway is active here.

Genes:
  SaurJH1_0788: glycosyl transferase family 4 [K02851; EC 2.7.8.33, 2.7.8.35]
  SaurJH1_2747: glycosyl transferase family 2 [K11936; EC 2.4.1.-]
  SaurJH1_2748: conserved hypothetical protein [K21461]
  SaurJH1_0565: serine O-acetyltransferase [K00640; EC 2.3.1.30]

This pathway is Exopolysaccharide biosynthesis - Staphylococcus aureus subsp. aureus JH1 (MRSA/VSSA).
KEGG pathway sah00543
Class: Metabolism > Glycan biosynthesis and metabolism
